One subsystem of 1807752.0 (lanl/friendlyNets), a genome-scale metabolic model of Bacteroidales bacterium H4: 8 reactions and 9 genes.
The model file names no subsystems; reactions are grouped by the subsystem or pathway that their identifiers have in BiGG, VMH, KEGG or MetaCyc, so a group may be only a fragment of its pathway.

1. (S)-malate:NAD+ oxidoreductase, EC 1.1.1.299, 1.1.1.37
   L-Malate + NAD <=> NADH + Oxaloacetate + H+  (cytosol)
   Genes: MDA3822586.1

2. acetyl-CoA:oxaloacetate C-acetyltransferase (thioester-hydrolysing), EC 2.3.3.1, 2.3.3.16, 2.3.3.3
   H2O + Acetyl-CoA + Oxaloacetate => CoA + H+ + Citrate  (cytosol)
   Genes: MDA3821017.1 or MDA3821109.1

3. citrate hydro-lyase (cis-aconitate-forming), EC 4.2.1.3, 4.2.1.4
   Citrate <=> H2O + cis-Aconitate  (cytosol)
   Genes: MDA3821240.1 or MDA3823252.1

4. isocitrate hydro-lyase (cis-aconitate-forming), EC 4.2.1.3
   Isocitrate <=> cis-Aconitate + H2O  (cytosol)
   Genes: MDA3821240.1 or MDA3823252.1

5. Succinate:CoA ligase (ADP-forming), EC 6.2.1.5
   ATP + CoA + Succinate => Succinyl-CoA + ADP + Phosphate  (cytosol)
   Genes: MDA3823080.1

6. 2-oxoglutarate:ferredoxin oxidoreductase (decarboxylating), EC 1.2.7.3
   CoA + 2-Oxoglutarate + 2 Oxidizedferredoxin => CO2 + H+ + Succinyl-CoA + 2 Reducedferredoxin  (cytosol)
   Genes: MDA3823817.1 or MDA3823816.1 or MDA3823816.1

7. 3-Carboxy-1-hydroxypropyl-ThPP:lipoamde, EC 1.2.4.2
   3-Carboxy-1-hydroxypropyl-ThPP + Lipoamide <=> S-Succinyldihydrolipoamide + TPP  (cytosol)
   Genes: MDA3821465.1

8. 2-Oxoglutarate:Thiamin diphosphate 2-oxidoreductase(decarboxylating, EC 1.2.4.2
   2-Oxoglutarate + TPP + H+ => CO2 + 3-Carboxy-1-hydroxypropyl-ThPP  (cytosol)
   Genes: MDA3821465.1

Subsystem: Citrate cycle (TCA cycle)